Aminosugar metabolism in Paenibacillus graminis
Subsystem of Paenibacillus_graminis_C4D1M (opencobra/cobratoolbox), a genome-scale metabolic model of Paenibacillus graminis. It holds 12 reactions and 21 genes.

reaction | equation | compartment | EC | gene rule | PMID
N-Acetylglucosamine Kinase | N-acetyl-D-glucosamine + ATP => N-acetyl-D-glucosamine 6-phosphate(2-) + ADP + H+ | cytosol | 2.7.1.59 | - | -
N-Acetylglucosamine-6-Phosphate Deacetylase | N-acetyl-D-glucosamine 6-phosphate(2-) + H2O => acetate + D-Glucosamine 6-phosphate | cytosol | 3.5.1.25 | g.1267.peg.833 | -
Glucosamine-6-Phosphate Deaminase | D-Glucosamine 6-phosphate + H2O => D-Fructose 6-phosphate + Ammonium | cytosol | 3.5.99.6 | g.1267.peg.918 | -
Glutamine-Fructose-6-Phosphate Transaminase | D-Fructose 6-phosphate + L-glutamine => D-Glucosamine 6-phosphate + L-glutamate(1-) | cytosol | 2.6.1.16 | g.1267.peg.5667 or g.1267.peg.1950 | -
N-acetylmannosamine 6-phosphate epimerase | N-acetyl-D-mannosamine 6-phosphate(2-) <=> N-acetyl-D-glucosamine 6-phosphate(2-) | cytosol | 5.1.3.9 | g.1267.peg.6158 | -
CDPglucose 4,6-hydro-lyase | CDPglucose => CDP-4-dehydro-6-deoxy-D-glucose + H2O | cytosol | - | g.1267.peg.4023 | -
UDP-N-Acetylglucosamine Diphosphorylase | N-Acetyl-D-glucosamine 1-phosphate + H+ + UTP => Diphosphate + UDP-N-acetyl-alpha-D-glucosamine(2-) | cytosol | 2.7.7.23 | (g.1267.peg.5568 and g.1267.peg.5568) or g.1267.peg.4241 | -
UDP-N-acetylglucosamine 2-epimerase | UDP-N-acetyl-alpha-D-glucosamine(2-) <=> UDP-N-acetyl-D-mannosamine | cytosol | 5.1.3.14 | g.1267.peg.4800 or g.1267.peg.1329 | -
UDP-N-acetyl-D-glucosamine 2-epimerase (Hydrolysis) | H2O + UDP-N-acetyl-alpha-D-glucosamine(2-) <=> N-acetyl-D-mannosamine + H+ + UDP | cytosol | 3.2.1.183, 5.1.3.14, 5.1.3.7 | g.1267.peg.1329 or g.1267.peg.4800 | -
UDP-N-Acetylglucosamine 4-Epimerase | UDP-N-acetyl-alpha-D-glucosamine(2-) <=> UDP-N-acetyl-D-galactosamine(2-) | cytosol | 5.1.3.2, 5.1.3.7 | g.1267.peg.4880 or g.1267.peg.2964 or g.1267.peg.1682 or g.1267.peg.5709 or g.1267.peg.2460 or g.1267.peg.1116 or g.1267.peg.1673 or g.1267.peg.5562 or g.1267.peg.1288 | -
UDP-N-acetylglucosamine acyltransferase | (R)-3-Hydroxytetradecanoyl-[acyl-carrier protein] + UDP-N-acetyl-alpha-D-glucosamine(2-) <=> acyl carrier protein + UDP-3-O-(3-hydroxytetradecanoyl)-N-acetylglucosamine | cytosol | 2.3.1.129 | g.1267.peg.1923 | -
UDP-N-acetylglucosamine 1-carboxyvinyltransferase (EC 2.5.1.7) | Phosphoenolpyruvate + UDP-N-acetyl-alpha-D-glucosamine(2-) <=> phosphate + UDP-N-acetyl-3-O-(1-carboxyvinyl)-D-glucosamine | cytosol | 2.5.1.7 | g.1267.peg.5018 | -